Tryptophan metabolism in Acinetobacter baumannii strain 470.1737
Subsystem of iCN718 strain model 470.1737, a genome-scale metabolic model of Acinetobacter baumannii strain 470.1737. It holds 11 reactions and 17 genes.

1. Tryptophanyl-tRNA synthetase (TRPTRS), EC 6.1.1.2
   ATP C10H12N5O13P3 + TRNA(Trp) + L-Tryptophan -> AMP C10H12N5O7P + Diphosphate + L-Tryptophanyl-tRNA(Trp)  (cytosol)
   Genes: ABAYE0788

2. Amidase (AMID3), EC 3.5.1.4
   H2O + Indole 3 acetamide C10H10N2O <-> Indole 3 acetate C10H8NO2 + Ammonium  (cytosol)
   Genes: ABAYE1700 or ABAYE2422

3. L-Formylkynurenine hydrolase (LFORKYNHYD), EC 3.7.1.3
   L Formylkynurenine C11H12N2O4 + H2O <-> L-Alanine + H+ + N-Formylanthranilate  (cytosol)
   Genes: ABAYE1599

4. Kynureninase (KYN), EC 3.7.1.3
   L Kynurenine C10H12N2O3 + H2O <-> L-Alanine + Anthranilate + H+  (cytosol)
   Genes: ABAYE1599

5. 3 Hydroxy L kynurenine hydrolase (HKYNH), EC 3.7.1.3
   H2O + 3 Hydroxy L kynurenine C10H12N2O4 <-> 3 Hydroxyanthranilate C7H7NO3 + L-Alanine  (cytosol)
   Genes: ABAYE1599

6. CTLSE
   2 3 Hydroxyanthranilate C7H7NO3 + 2 O2 -> Cinnavalinante + 2 Hydrogen peroxide  (cytosol)
   Genes: ABAYE2270 or ABAYE2342 or ABAYE3366

7. Indole 3 pyruvate decarboxylase (INDPYRD), EC 4.1.1.43, 4.1.1.74
   H+ + Indolepyruvate C11H8NO3 <-> CO2 + Indole 3 acetaldehyde C10H9NO  (cytosol)
   Genes: ABAYE1030

8. Aldehyde dehydrogenase (indole-3-acetaldehyde, NAD) (ALDD20x), EC 1.2.1.3
   H2O + Indole 3 acetaldehyde C10H9NO + NAD+ -> 2 H+ + Indole 3 acetate C10H8NO2 + NADH  (cytosol)
   Genes: ABAYE1028 or ABAYE1460 or ABAYE2837

9. Aldehyde dehydrogenase  indole 3 acetaldehyde  NADP (ALDD20y), EC 1.2.1.5
   H2O + Indole 3 acetaldehyde C10H9NO + NADP+ -> 2 H+ + Indole 3 acetate C10H8NO2 + NADPH  (cytosol)
   Genes: ABAYE1028 or ABAYE1460 or ABAYE2837

10. ODH2E
   2 Oxoadipate + CoA + NAD+ -> CO2 + Glutaryl-CoA mitochondria + NADH  (cytosol)
   Genes: ABAYE0780

11. MTFF
   5-Methyltetrahydrofolate + 3-(2-Aminoethyl)-1H-indol-5-ol <-> 5-Formyltetrahydrofolate + H2O + 5-MeOT  (cytosol)
   Genes: ABAYE0624 or ABAYE2481 or ABAYE2566 or ABAYE2771 or ABAYE2871